Reactions with no subsystem in an organism or community that the file does not name
Subsystem of SRR9220362.asm1 (Gibbons-Lab/2021_microbiome_course_data), a genome-scale metabolic model of an organism or community that the file does not name. It holds 46 reactions and 29 genes.

- NADH + Phenylacetaldehyde <=> NAD+ + Phenylethyl alcohol in the cytosol. Aryl alcohol dehydrogenase, encoded by k141_5_382.
- N6 Acetyl LL 2 6 diaminoheptanedioate + H2O + H+ => LL-2,6-Diaminoheptanedioate + Acetate in the cytosol. Acetyl diaminopimelate deacetylase, encoded by k141_8_20.
- O Acetyl L homoserine + L-Cysteine <=> Acetate + L-Cystathionine + H+ in the cytosol. Metb1 (rev), encoded by k141_5_40.
- 5-amino-1-(5-phospho-D-ribosyl)imidazole + S-Adenosyl-L-methionine => 4-Amino-2-methyl-5-phosphomethylpyrimidine + Carbon monoxide + 5'-Deoxyadenosine + Formate + H+ + L-Methionine in the cytosol. Phosphomethylpyrimidine synthase, encoded by k141_5_339.
- 4-Amino-2-methyl-5-phosphomethylpyrimidine + ATP => 2-Methyl-4-amino-5-hydroxymethylpyrimidine diphosphate + ADP + H+ in the cytosol. 4-amino-5-hydroxymethyl-2-methylpyrimidine 5-phosphotransferase (ATP), no gene assigned.
- 0.000223 10-Formyltetrahydrofolate + 0.513689 L-Alanine + 0.000223 S-Adenosyl-L-methionine + 0.295792 L-Arginine + 0.241055 L-Asparagine + 0.241055 L-Aspartate + 54.1248 ATP + 0.005205 Calcium + 0.005205 Chloride + 0.000576 CoA + 0.0001 Co2+ + 0.133508 CTP + 0.000709 Copper + 0.09158 L-Cysteine + 0.026166 DATP + 0.027017 DCTP + 0.027017 DGTP + 0.026166 DTTP + 0.000223 FAD + 0.006715 Fe2+ + 0.007808 Iron (Fe3+) + 0.26316 L-Glutamine + 0.26316 L-Glutamate + 0.612638 Glycine + 0.215096 GTP + 48.6015 H2O + 0.094738 L-Histidine + 0.290529 L-Isoleucine + 0.195193 Potassium + 0.450531 L-Leucine + 0.343161 L-Lysine + 0.153686 L-Methionine + 0.008675 Magnesium + 0.000223 5,10-Methylenetetrahydrofolate + 0.000691 Manganese + 0.0001 Menaquinol 8 + 0.001831 NAD+ + 0.000447 NADP+ + 0.185265 L-Phenylalanine + 0.221055 L-Proline + 0.000223 Pyridoxal 5'-phosphate + 0.000223 Riboflavin C17H20N4O6 + 0.215792 L-Serine + 0.004338 Sulfate + 0.000223 5,6,7,8-Tetrahydrofolate + 0.000223 Thiamine diphosphate + 0.253687 L-Threonine + 0.056843 L-Tryptophan + 0.137896 L-Tyrosine + 0.1 Undecaprenyl-diphospho-N-acetylmuramoyl-(N-acetylglucosamine)-L-ala-D-glu-meso-2,6-diaminopimeloyl-D-ala-D-ala + 0.144104 UTP + 0.423162 L-Valine + 0.000341 Zinc => 53.95 ADP + 53.95 H+ + 53.9457 Phosphate + 0.773903 Diphosphate in the cytosol. Biomass reaction, no gene assigned.
- 5-amino-1-(5-phospho-D-ribosyl)imidazole + ATP + CO2 + H2O => 5-Carboxyamino-1-(5-phospho-D-ribosyl)imidazole + ADP + 2 H+ + Phosphate in the cytosol. Phosphoribosylaminoimidazole carboxylase, encoded by k141_5_52.
- 5-Carboxyamino-1-(5-phospho-D-ribosyl)imidazole => 5-amino-1-(5-phospho-D-ribosyl)imidazole-4-carboxylate in the cytosol. Phosphoribosylaminoimidazole carboxymutase, encoded by k141_5_51.
- Chorismate + Ammonia => Anthranilate + H2O + Pyruvate in the cytosol. Anthranilate synthase (NH3), encoded by k141_16_5 and k141_5_462.
- 2 H+ + Pyruvate + Thiamine diphosphate => 2-(alpha-Hydroxyethyl)thiamine diphosphate + CO2 in the cytosol. Pyruvate acetaldehydetransferase (decarboxylating), encoded by k141_16_204 and k141_16_205.
- 2-(alpha-Hydroxyethyl)thiamine diphosphate + 2-Oxobutanoate => (S)-2-Aceto-2-hydroxybutanoate + H+ + Thiamine diphosphate in the cytosol. 2-aceto-2-hydroxybutanoate synthase, encoded by k141_16_204 and k141_16_205.
- 2-(alpha-Hydroxyethyl)thiamine diphosphate <=> Acetaldehyde + Thiamine diphosphate in the cytosol. PDC, no gene assigned.
- 2-(alpha-Hydroxyethyl)thiamine diphosphate + Pyruvate => (S)-2-Acetolactate + H+ + Thiamine diphosphate in the cytosol. Acetolactate synthase, encoded by k141_16_204 and k141_16_205.
- L-Asparagine + H2O => L-Aspartate + H+ + Ammonia in the cytosol. L-asparaginase, encoded by k141_15_1.
- ATP + Ammonia + UTP => ADP + CTP + H+ + Phosphate in the cytosol. CTP synthase (NH3), encoded by k141_5_274.
- L-Cysteine + H+ + NADPH => L-Alanine + Hydrogen sulfide + NADP+ in the cytosol. Cysteine lyase (nadph), encoded by k141_5_279.
- 2 5 Diamino 6 hydroxy 4 5 phosphoribosylamino pyrimidine + H2O => 5-Amino-6-(5'-phosphoribosylamino)uracil + Ammonia in the cytosol. Diaminohydroxyphosphoribosylaminopyrimidine deaminase, encoded by k141_16_415.
- N2-Formyl-N1-(5-phospho-D-ribosyl)glycinamide + 2 H+ + 5,6,7,8-Tetrahydrofolate => N1-(5-Phospho-D-ribosyl)glycinamide + H2O + 5,10-Methenyltetrahydrofolate in the cytosol. FGFT, encoded by k141_5_68.
- Flavodoxin (oxidized) - obsolete + H+ + NADPH => Flavodoxin (reduced) - obsolete + NADP+ in the cytosol. Flavodoxin reductase (NADPH) (EC 1.19.1.1), no gene assigned.
- D-Galactose <=> Alpha D galactose in the cytosol. Aldose 1 epimerase, no gene assigned.
- Alpha D galactose + ATP => ADP + Alpha-D-Galactose 1-phosphate + H+ in the cytosol. Galactokinase, encoded by k141_18_44.
- ATP + L-Glutamate + Ammonia => ADP + L-Glutamine + Phosphate in the cytosol. Glutamine synthetase, encoded by k141_5_531.
- ATP + L-Glutamate + TRNA (Glu) => AMP + L-Glutamyl-tRNA(Glu) + Diphosphate in the cytosol. Glutamyl tRNA synthetase, encoded by k141_16_164.
- Glycine + H2O + O2 => Glyoxylate + Hydrogen peroxide + H+ + Ammonia in the cytosol. Glycine oxidase, encoded by k141_16_58.
- Glutaredoxin (oxidized) + 2 Reduced glutathione => Glutaredoxin (reduced) + Oxidized glutathione in the cytosol. Glutaredoxin reductase (EC 1.8.4.2), no gene assigned.
- H+ + Bicarbonate <=> Carbonic acid in the cytosol. Carboxylic acid dissociation, spontaneous (no gene).
- L-Histidinol + NAD+ => 2 H+ + L-Histidinal + NADH in the cytosol. Histidinol dehydrogenase, encoded by k141_8_160.
- H2O + L-Histidinal + NAD+ => H+ + L-Histidine + NADH in the cytosol. Histidinal dehydrogenase, encoded by k141_8_160.
- H2O + 4 Porphobilinogen => 4 H+ + Hydroxymethylbilane + 4 Ammonia in the cytosol. Hydroxymethylbilane synthase, no gene assigned.
- 2-C-methyl-D-erythritol 2,4-cyclodiphosphate + 2 Reduced ferredoxin + H+ => 2 Oxidized ferredoxin + 1-hydroxy-2-methyl-2-(E)-butenyl 4-diphosphate + H2O in the cytosol. 2C-methyl-D-erythritol 2,4 cyclodiphosphate dehydratase (FRDX), encoded by k141_8_195.
- Hydrogen peroxide + H+ + NADH => 2 H2O + NAD+ in the cytosol. NADH peroxidase (EC 1.11.1.1), encoded by k141_19_1 or (k141_19_1 and k141_19_2).
- Farnesyl diphosphate + 4 Isopentenyl diphosphate => All-trans-Heptaprenyl diphosphate + 4 Diphosphate in the cytosol. Prenyl transferase, encoded by k141_8_49.
- L-Threonine => 2-Oxobutanoate + H+ + Ammonia in the cytosol. L-threonine deaminase, encoded by k141_11_4.
- C'-(3-Indolyl)-glycerol 3-phosphate => Glyceraldehyde 3-phosphate + Indole in the cytosol. Tryptophan synthase, encoded by k141_5_460 and k141_5_461.
- Indole + L-Serine <=> H2O + L-Tryptophan in the cytosol. Tryptophan synthase, encoded by k141_5_460 and k141_5_461.
- Indolepyruvate + L-Phenylalanine <=> Phenylpyruvate + L-Tryptophan in the cytosol. Aromatic amino acid aminotransferase phenylalanine, encoded by k141_19_13.
- 4-Methyl-2-oxopentanoate + L-Phenylalanine <=> L-Leucine + Phenylpyruvate in the cytosol. Aromatic amino acid aminotransferase phenylalanine, encoded by k141_19_13.
- 4-Methyl-2-oxopentanoate + L-Tryptophan <=> Indolepyruvate + L-Leucine in the cytosol. Aromatic amino acid aminotransferase tryptophan, encoded by k141_19_13.
- (S)-3-Methyl-2-oxopentanoate + L-Tryptophan <=> L-Isoleucine + Indolepyruvate in the cytosol. Aromatic amino acid aminotransferase tryptophan, encoded by k141_19_13.
- (S)-3-Methyl-2-oxopentanoate + L-Phenylalanine <=> L-Isoleucine + Phenylpyruvate in the cytosol. Aromatic amino acid aminotransferase phenylalanine, encoded by k141_19_13.
- (S)-3-Methyl-2-oxopentanoate + L-Tyrosine <=> 3-(4-Hydroxyphenyl)pyruvate + L-Isoleucine in the cytosol. Aromatic amino acid aminotransferase tyrosine, encoded by k141_19_13.
- 4-Methyl-2-oxopentanoate + L-Tyrosine <=> 3-(4-Hydroxyphenyl)pyruvate + L-Leucine in the cytosol. Aromatic amino acid aminotransferase tyrosine, encoded by k141_19_13.
- Phenylpyruvate + L-Tyrosine <=> 3-(4-Hydroxyphenyl)pyruvate + L-Phenylalanine in the cytosol. Aromatic amino acid aminotransferase tyrosine, encoded by k141_19_13.
- Indolepyruvate + L-Tyrosine <=> 3-(4-Hydroxyphenyl)pyruvate + L-Tryptophan in the cytosol. Aromatic amino acid aminotransferase tyrosine, encoded by k141_19_13.
- O2 + L-Phenylalanine => CO2 + H2O + 2 Phenylacetamide in the cytosol. L-phenylalanine oxidoreductase (decarboxylating), no gene assigned.
- H2O + 2 Phenylacetamide => H+ + Ammonia + Phenylacetic acid in the cytosol. Amidase, encoded by k141_14_21.

Genes: k141_5_382, k141_16_204, k141_16_205, k141_8_20, k141_5_339, k141_5_52, k141_5_51, k141_14_21, k141_16_5, k141_5_462, k141_15_1, k141_5_274, k141_5_279, k141_16_415, k141_5_68, k141_18_44, k141_5_531, k141_16_164, k141_16_58, k141_8_160, k141_8_195, k141_5_40, k141_19_1, k141_19_2, k141_8_49, k141_11_4, k141_5_460, k141_5_461, k141_19_13